Metabolic pathways - Cronobacter malonaticus CMCC45402 (part 8 of 9)
KEGG pathway csi01100
Organism: Cronobacter malonaticus CMCC45402 (Prokaryotes > Bacteria > Enterobacteria > Cronobacter)
Genes are placed on KEGG's reference pathway by orthology. The organism may not use every step.

Further reactions:
  L-Arabinose <=> L-Ribulose (R01761, EC 5.3.1.4). Catalysed by L-arabinose isomerase: P262_04828.
  O-Succinyl-L-homoserine <=> 2-Oxobutanoate. O-Succinyl-L-homoserine + H2O <=> 2-Oxobutanoate + Succinate + Ammonia (R00999, EC 2.5.1.48). Catalysed by cystathionine gamma-synthase: P262_00208.
  O-Succinyl-L-homoserine <=> L-Homocysteine. O-Succinyl-L-homoserine + Hydrogen sulfide <=> L-Homocysteine + Succinate (R01288, EC 2.5.1.48). Catalysed by cystathionine gamma-synthase: P262_00208.
  Indolepyruvate <=> Indole-3-acetaldehyde. Indolepyruvate <=> Indole-3-acetaldehyde + CO2 (R01974, EC 4.1.1.74). Catalysed by indolepyruvate decarboxylase: P262_01617.
  3-Hydroxyanthranilate <=> Cinnavalininate. 2 3-Hydroxyanthranilate + 4 Oxygen <=> Cinnavalininate + 2 Superoxide + 2 Hydrogen peroxide + 2 H+ (R02670, EC 1.11.1.21, 1.11.1.6). Catalysed by catalase: P262_03324; catalase-peroxidase: P262_00972.
  Nicotinate D-ribonucleotide <=> Nicotinate. Nicotinate D-ribonucleotide + Diphosphate + ADP + Orthophosphate <=> Nicotinate + 5-Phospho-alpha-D-ribose 1-diphosphate + ATP + H2O + H+ (R01724, EC 6.3.4.21). Catalysed by nicotinate phosphoribosyltransferase: P262_03654.
  Nicotinate <=> Nicotinamide. Nicotinamide + H2O <=> Nicotinate + Ammonia (R01268, EC 3.5.1.19). Catalysed by nicotinamidase/pyrazinamidase: P262_03351.
  Nicotinate D-ribonucleotide <=> Deamino-NAD+. Deamino-NAD+ + H2O <=> AMP + Nicotinate D-ribonucleotide (R03004, EC 3.6.1.22, 3.6.1.9). Catalysed by NAD+ diphosphatase: P262_05384; nucleoside triphosphate diphosphatase: P262_01159.
  Nicotinate D-ribonucleotide <=> Nicotinate D-ribonucleoside. Nicotinate D-ribonucleotide + H2O <=> Nicotinate D-ribonucleoside + Orthophosphate (R03346, EC 3.1.3.5). Catalysed by 5'-nucleotidase: P262_04002; 5'/3'-nucleotidase: P262_01195; 5'-nucleotidase / UDP-sugar diphosphatase: P262_04153.
  Nicotinate D-ribonucleoside <=> Nicotinate. Nicotinate D-ribonucleoside + Orthophosphate <=> Nicotinate + alpha-D-Ribose 1-phosphate + H+ (R02295, EC 2.4.2.1). Catalysed by purine-nucleoside phosphorylase: P262_04941.
  NAD+ <=> NADP+. ATP + NAD+ <=> ADP + NADP+ (R00104, EC 2.7.1.23). Catalysed by NAD+ kinase: P262_01350.
  NAD+ <=> NADP+. NADPH + NAD+ <=> NADP+ + NADH (R00112, EC 1.6.1.1). Catalysed by NAD(P) transhydrogenase: P262_05535.
  NAD+ <=> Nicotinamide. NAD+ + Histone N6-acetyl-L-lysine + H2O <=> Nicotinamide + Histone-L-lysine + O-Acetyl-ADP-ribose + H+ (R10633, EC 2.3.1.286). Catalysed by NAD-dependent protein deacetylase/lipoamidase: P262_03426.
  NAD+ <=> Nicotinamide. NAD+ + Protein N6-acetyl-L-lysine + H2O <=> Nicotinamide + Protein lysine + O-Acetyl-ADP-ribose + H+ (R10634, EC 2.3.1.286). Catalysed by NAD-dependent protein deacetylase/lipoamidase: P262_03426.
  NAD+ <=> NADP+. NADPH + NAD+ + H+ <=> NADP+ + NADH + H+ (R13176, EC 7.1.1.1). Catalysed by proton-translocating NAD(P)+ transhydrogenase subunit alpha: P262_03079; proton-translocating NAD(P)+ transhydrogenase subunit beta: P262_03077.
  dGDP <=> dGTP. dGTP + Pyruvate <=> dGDP + Phosphoenolpyruvate (R01858, EC 2.7.1.40). Catalysed by pyruvate kinase: P262_02319, P262_03242.
  dGDP <=> dGMP. ATP + dGMP <=> ADP + dGDP (R02090, EC 2.7.4.8). Catalysed by guanylate kinase: P262_05679.
  dCDP <=> dCMP. ATP + dCMP <=> ADP + dCDP (R01665, EC 2.7.4.25). Catalysed by CMP/dCMP kinase: P262_03684.
  2-(alpha-D-Mannosyl)-3-phosphoglycerate <=> 2-O-(alpha-D-Mannosyl)-D-glycerate. 2-(alpha-D-Mannosyl)-3-phosphoglycerate + H2O <=> 2-O-(alpha-D-Mannosyl)-D-glycerate + Orthophosphate (R05790, EC 3.1.3.70). Catalysed by mannosyl-3-phosphoglycerate phosphatase: P262_02152.
  L-Alanine <=> D-Alanine (R00401, EC 5.1.1.1). Catalysed by alanine racemase: P262_00600, P262_02421.
  Formate <=> CO2. Formate + NAD+ <=> H+ + CO2 + NADH (R00519, EC 1.17.1.9). Catalysed by formate dehydrogenase major subunit: P262_00154, P262_00155, P262_04369; formate dehydrogenase iron-sulfur subunit: P262_00152; formate dehydrogenase subunit gamma: P262_00151.
  L-Citrulline <=> L-Arginine. L-Arginine + H2O <=> L-Citrulline + Ammonia (R00552, EC 3.5.3.6). Catalysed by arginine deiminase: P262_05096.
  L-Arginine <=> D-Arginine (R00567, EC 5.1.1.10). Catalysed by amino-acid racemase: P262_01082.
  Indole <=> L-Tryptophan. L-Serine + Indole <=> L-Tryptophan + H2O (R00674, EC 4.2.1.20). Catalysed by tryptophan synthase alpha chain: P262_02555; tryptophan synthase beta chain: P262_02556.
  3-Dehydroshikimate <=> Shikimate. Shikimate + PQQ <=> 3-Dehydroshikimate + PQQH2 (R02415, EC 1.1.5.8). Catalysed by quinate dehydrogenase (quinone): P262_04393.
  Pyridoxal phosphate <=> Pyridoxamine phosphate. Pyridoxamine phosphate + H2O + Oxygen <=> Pyridoxal phosphate + Ammonia + Hydrogen peroxide (R00277, EC 1.4.3.5). Catalysed by pyridoxamine 5'-phosphate oxidase: P262_03128.
  Pyridoxamine phosphate <=> Pyridoxamine. ATP + Pyridoxamine <=> ADP + Pyridoxamine phosphate (R02493, EC 2.7.1.35). Catalysed by pyridoxine kinase: P262_03126.
  D-Glucono-1,5-lactone <=> D-Glucose. D-Glucose + Ubiquinone <=> D-Glucono-1,5-lactone + Ubiquinol (R06620, EC 1.1.5.2). Catalysed by quinoprotein glucose dehydrogenase: P262_04725.
  D-Gluconic acid <=> 6-Phospho-D-gluconate. ATP + D-Gluconic acid <=> ADP + 6-Phospho-D-gluconate (R01737, EC 2.7.1.12). Catalysed by gluconokinase: P262_00355.
  2-Dehydro-3-deoxy-D-gluconate <=> (4S)-4,6-Dihydroxy-2,5-dioxohexanoate. 2-Dehydro-3-deoxy-D-gluconate + NAD+ <=> (4S)-4,6-Dihydroxy-2,5-dioxohexanoate + NADH + H+ (R01542, EC 1.1.1.127). Catalysed by 2-dehydro-3-deoxy-D-gluconate 5-dehydrogenase: P262_01072, P262_03316.
  O-Phospho-L-serine <=> L-Cysteine. O-Phospho-L-serine + Hydrogen sulfide <=> L-Cysteine + Orthophosphate (R07274, EC 2.5.1.47). Catalysed by cysteine synthase: P262_01593, P262_04236.
  Thiamine <=> Thiamin monophosphate. ATP + Thiamine <=> ADP + Thiamin monophosphate (R02134, EC 2.7.1.89). Catalysed by thiamine kinase: P262_03444.
  Thymine <=> Thymidine. Thymidine + Orthophosphate <=> Thymine + 2-Deoxy-D-ribose 1-phosphate (R01570, EC 2.4.2.2, 2.4.2.4). Catalysed by thymidine phosphorylase: P262_04944; purine/pyrimidine-nucleoside phosphorylase: P262_04320.
  Thymidine <=> dTMP. ATP + Thymidine <=> ADP + dTMP (R01567, EC 2.7.1.21). Catalysed by thymidine kinase: P262_02524.
  dTTP <=> dTMP. dTTP + H2O <=> dTMP + Diphosphate (R11323, EC 3.6.1.9, 3.6.1.-). Catalysed by nucleoside triphosphate diphosphatase: P262_01159; nucleoside triphosphate pyrophosphatase: P262_05336.
  dTMP <=> Thymine. dTMP + H2O <=> Thymine + 2-Deoxy-D-ribose 1-phosphate (R12956, EC 3.2.2.10). Catalysed by pyrimidine/purine-5'-nucleotide nucleosidase: P262_01143.
  Thymidine <=> dTMP. dTMP + H2O <=> Thymidine + Orthophosphate (R01569, EC 3.1.3.5, 3.1.3.89, 3.1.3.-). Catalysed by 5'-nucleotidase: P262_04002; 5'/3'-nucleotidase: P262_01195; 5'-deoxynucleotidase: P262_01816; pyrimidine 5'-nucleotidase: P262_04961; 5'-nucleotidase / UDP-sugar diphosphatase: P262_04153.
  7,8-Diaminononanoate <=> 8-Amino-7-(carboxyamino)nonanoate. 7,8-Diaminononanoate + CO2 <=> 8-Amino-7-(carboxyamino)nonanoate (R12933, EC 6.3.3.3). Catalysed by dethiobiotin synthetase: P262_02811, P262_03881.
  3-Hydroxypimeloyl-CoA <=> 3-Oxopimeloyl-CoA. 3-Hydroxypimeloyl-CoA + NAD+ <=> 3-Oxopimeloyl-CoA + NADH + H+ (R05305, EC 1.1.1.35). Catalysed by 3-hydroxyacyl-CoA dehydrogenase / enoyl-CoA hydratase / 3-hydroxybutyryl-CoA epimerase: P262_01738; 3-hydroxyacyl-CoA dehydrogenase / enoyl-CoA hydratase / 3-hydroxybutyryl-CoA epimerase / enoyl-CoA isomerase: P262_05426.
  3-Oxopimeloyl-CoA <=> Glutaryl-CoA. 3-Oxopimeloyl-CoA + CoA <=> Glutaryl-CoA + Acetyl-CoA (R05586, EC 2.3.1.16). Catalysed by acetyl-CoA acyltransferase: P262_01735, P262_05428.
  Biotin <=> Biotinyl-5'-AMP. ATP + Biotin <=> Diphosphate + Biotinyl-5'-AMP (R01074, EC 6.3.4.15). Catalysed by BirA family transcriptional regulator, biotin operon repressor / biotin---[acetyl-CoA-carboxylase] ligase: P262_05418.
  Biotinyl-5'-AMP <=> Holo-[carboxylase]. Biotinyl-5'-AMP + Apo-[carboxylase] <=> AMP + Holo-[carboxylase] (R05145, EC 6.3.4.15). Catalysed by BirA family transcriptional regulator, biotin operon repressor / biotin---[acetyl-CoA-carboxylase] ligase: P262_05418.
  Urea <=> Urea-1-carboxylate. ATP + Urea + HCO3- <=> ADP + Orthophosphate + Urea-1-carboxylate (R00774, EC 6.3.4.6). Catalysed by urea/guanidine carboxylase: P262_02858.
  Urea-1-carboxylate <=> CO2. Urea-1-carboxylate + H2O <=> 2 CO2 + 2 Ammonia (R00005, EC 3.5.1.54). Catalysed by allophanate hydrolase: P262_02855.
  HCO3- <=> CO2. HCO3- + H+ <=> CO2 + H2O (R10092, EC 4.2.1.1). Catalysed by carbonic anhydrase: P262_04387, P262_04723; carbonic anhydrase: P262_05356.
  Starch <=> Dextrin. Starch <=> Dextrin + Maltose (R02112, EC 3.2.1.1). Catalysed by alpha-amylase: P262_05576; maltose alpha-D-glucosyltransferase / alpha-amylase: P262_02986.
  Maltodextrin <=> Maltose. Maltodextrin + H2O <=> Maltose (R11262, EC 3.2.1.1). Catalysed by alpha-amylase: P262_05576; maltose alpha-D-glucosyltransferase / alpha-amylase: P262_02986.
  Maltose <=> D-Glucose. Maltose + H2O <=> 2 D-Glucose (R00028, EC 3.2.1.20). Catalysed by alpha-glucosidase: P262_03797, P262_04056, P262_04311.
  Maltose <=> alpha,alpha-Trehalose (R01557, EC 5.4.99.16). Catalysed by maltose alpha-D-glucosyltransferase / alpha-amylase: P262_02986.
  Maltose <=> D-Glucose. Amylose + n D-Glucose <=> n Maltose (R05196, EC 2.4.1.25). Catalysed by 4-alpha-glucanotransferase: P262_00382.
  Tetrahydrobiopterin <=> 7,8-Dihydrobiopterin. Tetrahydrobiopterin + NADP+ <=> 7,8-Dihydrobiopterin + NADPH + H+ (R11765, EC 1.5.1.3). Catalysed by dihydrofolate reductase: P262_04848.
  O-Acetyl-L-serine <=> S-Sulfo-L-cysteine. O-Acetyl-L-serine + Thiosulfate <=> S-Sulfo-L-cysteine + Acetate (R03132, EC 2.5.1.144). Catalysed by S-sulfo-L-cysteine synthase (O-acetyl-L-serine-dependent): P262_01585.
  Naringenin <=> Naringenin 7-O-beta-D-glucoside. Naringenin 7-O-beta-D-glucoside + H2O <=> Naringenin + beta-D-Glucose (R13081, EC 3.2.1.21). Catalysed by beta-glucosidase: P262_01970.
  (S)-4-Hydroxymandelonitrile <=> Dhurrin. Dhurrin + H2O <=> (S)-4-Hydroxymandelonitrile + beta-D-Glucose (R10035, EC 3.2.1.21). Catalysed by beta-glucosidase: P262_01970.
  Reduced FMN <=> FMN. Reduced FMN + NADP+ <=> FMN + NADPH + H+ (R05706, EC 1.5.1.38). Catalysed by FMN reductase: P262_03644.
  Reduced FMN <=> Prenylated FMNH2. Dimethylallyl phosphate + Reduced FMN <=> Prenylated FMNH2 + Orthophosphate (R11225, EC 2.5.1.129). Catalysed by flavin prenyltransferase: P262_01207, P262_01781.
  L-Ribulose 5-phosphate <=> L-Ribulose. ATP + L-Ribulose <=> ADP + L-Ribulose 5-phosphate (R02439, EC 2.7.1.16). Catalysed by L-ribulokinase: P262_04827.
  Formaldehyde <=> Formate. Formaldehyde + NAD+ + H2O <=> Formate + NADH + H+ (R00604, EC 1.2.1.46). Catalysed by glutathione-independent formaldehyde dehydrogenase: P262_05135.
  S-(Hydroxymethyl)glutathione <=> S-Formylglutathione. S-(Hydroxymethyl)glutathione + NAD+ <=> S-Formylglutathione + NADH + H+ (R06983, EC 1.1.1.284). Catalysed by S-(hydroxymethyl)glutathione dehydrogenase / alcohol dehydrogenase: P262_02712.
  S-Formylglutathione <=> Formate. S-Formylglutathione + H2O <=> Formate + Glutathione (R00527, EC 3.1.2.12). Catalysed by S-formylglutathione hydrolase: P262_01937.
  Molybdoenzyme molybdenum cofactor <=> Guanylyl molybdenum cofactor. Molybdoenzyme molybdenum cofactor + GTP <=> Guanylyl molybdenum cofactor + Diphosphate (R11581, EC 2.7.7.77). Catalysed by molybdenum cofactor guanylyltransferase: P262_05742.
  Molybdoenzyme molybdenum cofactor <=> Cytidylyl molybdenum cofactor. Molybdoenzyme molybdenum cofactor + CTP <=> Cytidylyl molybdenum cofactor + Diphosphate (R11582, EC 2.7.7.76). Catalysed by molybdenum cofactor cytidylyltransferase: P262_05591.
  Ureidoacrylate <=> Aminoacrylate. Ureidoacrylate + H2O <=> Aminoacrylate + Carbamate (R09980, EC 3.5.1.110). Catalysed by ureidoacrylate peracid hydrolase: P262_03592.
  5-Oxoproline <=> L-Glutamate. ATP + 5-Oxoproline + 2 H2O <=> ADP + Orthophosphate + L-Glutamate (R00251, EC 3.5.2.9). Catalysed by 5-oxoprolinase (ATP-hydrolysing) subunit A: P262_03959; 5-oxoprolinase (ATP-hydrolysing) subunit B: P262_03962; 5-oxoprolinase (ATP-hydrolysing) subunit C: P262_03960.
  Propanoate <=> Propanoyl-CoA. ATP + Propanoate + CoA <=> AMP + Diphosphate + Propanoyl-CoA (R00925, EC 6.2.1.1). Catalysed by acetyl-CoA synthetase: P262_00634.
  Propanoate <=> Propanoyl phosphate. ATP + Propanoate <=> ADP + Propanoyl phosphate (R01353, EC 2.7.2.1). Catalysed by acetate kinase: P262_01809.
  D-Tagatose 6-phosphate <=> D-Tagatose 1,6-bisphosphate. D-Tagatose 6-phosphate + ATP <=> D-Tagatose 1,6-bisphosphate + ADP (R03236, EC 2.7.1.11). Catalysed by 6-phosphofructokinase 1: P262_05623; 6-phosphofructokinase 2: P262_03309.
  D-Tagatose 6-phosphate <=> D-Tagatose 1,6-bisphosphate. CTP + D-Tagatose 6-phosphate <=> CDP + D-Tagatose 1,6-bisphosphate (R03237, EC 2.7.1.11). Catalysed by 6-phosphofructokinase 1: P262_05623; 6-phosphofructokinase 2: P262_03309.
  D-Tagatose 6-phosphate <=> D-Tagatose 1,6-bisphosphate. UTP + D-Tagatose 6-phosphate <=> UDP + D-Tagatose 1,6-bisphosphate (R03238, EC 2.7.1.11). Catalysed by 6-phosphofructokinase 1: P262_05623; 6-phosphofructokinase 2: P262_03309.
  D-Tagatose 6-phosphate <=> D-Tagatose 1,6-bisphosphate. ITP + D-Tagatose 6-phosphate <=> IDP + D-Tagatose 1,6-bisphosphate (R03239, EC 2.7.1.11). Catalysed by 6-phosphofructokinase 1: P262_05623; 6-phosphofructokinase 2: P262_03309.
  myo-Inositol 4-phosphate <=> myo-Inositol. myo-Inositol 4-phosphate + H2O <=> myo-Inositol + Orthophosphate (R01186, EC 3.1.3.25). Catalysed by myo-inositol-1(or 4)-monophosphatase: P262_01444.
  Glycerone <=> Glycerol. Glycerol + NAD+ <=> Glycerone + NADH + H+ (R01034, EC 1.1.1.6). Catalysed by glycerol dehydrogenase: P262_05029.
  4-Aminobutyraldehyde <=> 4-Aminobutanoate. 4-Aminobutyraldehyde + NAD+ + H2O <=> 4-Aminobutanoate + NADH + H+ (R02549, EC 1.2.1.19). Catalysed by aminobutyraldehyde dehydrogenase: P262_03040.
  Putrescine <=> N-Acetylputrescine. Acetyl-CoA + Putrescine <=> CoA + N-Acetylputrescine (R01154, EC 2.3.1.57). Catalysed by diamine N-acetyltransferase: P262_02828.
  Putrescine <=> 4-Aminobutyraldehyde. Putrescine + 2-Oxoglutarate <=> 4-Aminobutyraldehyde + L-Glutamate (R01155, EC 2.6.1.82). Catalysed by putrescine aminotransferase: P262_05168.
  Spermidine <=> 1,3-Diaminopropane + 4-Aminobutyraldehyde. Spermidine + Oxygen + H2O <=> 1,3-Diaminopropane + 4-Aminobutyraldehyde + Hydrogen peroxide (R01914, EC 1.5.99.6). Catalysed by spermidine dehydrogenase: P262_03032.
  Spermidine <=> 1,3-Diaminopropane + 4-Aminobutyraldehyde. Spermidine + Acceptor + H2O <=> 1,3-Diaminopropane + 4-Aminobutyraldehyde + Reduced acceptor (R01915, EC 1.5.99.6). Catalysed by spermidine dehydrogenase: P262_03032.
  3,4-Dihydroxymandelaldehyde <=> 3,4-Dihydroxyphenylethyleneglycol. 3,4-Dihydroxyphenylethyleneglycol + NAD+ <=> 3,4-Dihydroxymandelaldehyde + NADH + H+ (R04880, EC 1.1.1.1). Catalysed by S-(hydroxymethyl)glutathione dehydrogenase / alcohol dehydrogenase: P262_02712; acetaldehyde dehydrogenase / alcohol dehydrogenase: P262_02527; alcohol dehydrogenase, propanol-preferring: P262_02670; alcohol dehydrogenase: P262_00143.
  Creatinine <=> N-Methylhydantoin. Creatinine + H2O <=> N-Methylhydantoin + Ammonia (R02922, EC 3.5.4.21). Catalysed by cytosine/creatinine deaminase: P262_04998.
  L-Glutamate 5-semialdehyde <=> L-Glutamate. L-Glutamate 5-semialdehyde + NAD+ + H2O <=> L-Glutamate + NADH + H+ (R00245, EC 1.2.1.88). Catalysed by RHH-type transcriptional regulator, proline utilization regulon repressor / proline dehydrogenase / delta 1-pyrroline-5-carboxylate dehydrogenase: P262_03586.
  3'-Phosphoadenylyl sulfate <=> Adenylyl sulfate. 3'-Phosphoadenylyl sulfate + H2O <=> Adenylyl sulfate + Orthophosphate (R00508, EC 3.1.3.7). Catalysed by 3'(2'), 5'-bisphosphate nucleotidase: P262_00753.
  D-Galactose <=> D-Tagatose (R13545, EC 5.3.1.4). Catalysed by L-arabinose isomerase: P262_04828.
  Arabinan <=> L-Arabinose. Arabinan + H2O <=> Arabinan + L-Arabinose (R01762, EC 3.2.1.55). Catalysed by alpha-L-arabinofuranosidase: P262_03059.
  Lactose <=> alpha-D-Glucose + D-Galactose. Lactose + H2O <=> alpha-D-Glucose + D-Galactose (R01678, EC 3.2.1.23). Catalysed by beta-galactosidase: P262_04423, P262_05130.
  Raffinose <=> Sucrose. Raffinose + H2O <=> D-Galactose + Sucrose (R01103, EC 3.2.1.22). Catalysed by alpha-galactosidase: P262_00166.
  Raffinose <=> Melibiose. Raffinose + H2O <=> Melibiose + D-Fructose (R02410, EC 3.2.1.26). Catalysed by beta-fructofuranosidase: P262_05205.
  Melibiose <=> D-Glucose. Melibiose + H2O <=> D-Galactose + D-Glucose (R01101, EC 3.2.1.22). Catalysed by alpha-galactosidase: P262_00166.
  Stachyose <=> D-Gal alpha 1->6D-Gal alpha 1->6D-Glucose. Stachyose + H2O <=> D-Gal alpha 1->6D-Gal alpha 1->6D-Glucose + D-Fructose (R03635, EC 3.2.1.26). Catalysed by beta-fructofuranosidase: P262_05205.
  D-Gal alpha 1->6D-Gal alpha 1->6D-Glucose <=> D-Galactose. D-Gal alpha 1->6D-Gal alpha 1->6D-Glucose + H2O <=> D-Galactose + Melibiose (R05549, EC 3.2.1.22). Catalysed by alpha-galactosidase: P262_00166.
  Raffinose <=> Stachyose. Stachyose + H2O <=> Raffinose + D-Galactose (R03634, EC 3.2.1.22). Catalysed by alpha-galactosidase: P262_00166.
  sn-Glycerol 3-phosphate <=> Glycerone phosphate. sn-Glycerol 3-phosphate + NAD+ <=> Glycerone phosphate + NADH + H+ (R00842, EC 1.1.1.94). Catalysed by glycerol-3-phosphate dehydrogenase (NAD(P)+): P262_05630.
  sn-Glycerol 3-phosphate <=> Glycerone phosphate. sn-Glycerol 3-phosphate + NADP+ <=> Glycerone phosphate + NADPH + H+ (R00844, EC 1.1.1.94). Catalysed by glycerol-3-phosphate dehydrogenase (NAD(P)+): P262_05630.
  sn-Glycerol 3-phosphate <=> Glycerol. ATP + Glycerol <=> ADP + sn-Glycerol 3-phosphate (R00847, EC 2.7.1.30). Catalysed by glycerol kinase: P262_00192.
  sn-Glycerol 3-phosphate <=> Glycerone phosphate. sn-Glycerol 3-phosphate + FAD <=> Glycerone phosphate + FADH2 (R00848, EC 1.1.5.3). Catalysed by glycerol-3-phosphate dehydrogenase: P262_00372.
  sn-Glycerol 3-phosphate <=> 1-Acyl-sn-glycerol 3-phosphate. Acyl phosphate + sn-Glycerol 3-phosphate <=> 1-Acyl-sn-glycerol 3-phosphate + Orthophosphate (R12241, EC 2.3.1.275). Catalysed by acyl phosphate:glycerol-3-phosphate acyltransferase: P262_00934.
  1-Organyl-2-lyso-sn-glycero-3-phosphocholine <=> 1-Radyl-2-acyl-sn-glycero-3-phosphocholine. 1-Radyl-2-acyl-sn-glycero-3-phosphocholine + H2O <=> 1-Organyl-2-lyso-sn-glycero-3-phosphocholine + Carboxylate (R07387, EC 3.1.1.4). Catalysed by phospholipase A1/A2: P262_05457.
  1,2-Diacyl-sn-glycerol <=> Phosphatidate. ATP + 1,2-Diacyl-sn-glycerol <=> ADP + Phosphatidate (R02240, EC 2.7.1.107). Catalysed by diacylglycerol kinase (ATP): P262_00585.
  N-Acetyl-D-glucosamine 6-phosphate <=> D-Glucosamine 6-phosphate. N-Acetyl-D-glucosamine 6-phosphate + H2O <=> D-Glucosamine 6-phosphate + Acetate (R02059, EC 3.5.1.25). Catalysed by N-acetylglucosamine-6-phosphate deacetylase: P262_03999.
  N-Acetyl-D-glucosamine 6-phosphate <=> N-Acetyl-D-mannosamine 6-phosphate (R02087, EC 5.1.3.9). Catalysed by N-acylglucosamine-6-phosphate 2-epimerase: P262_01167.
  N-Acetyl-D-glucosamine 6-phosphate <=> N-Acetylmuramic acid 6-phosphate. (R)-Lactate + N-Acetyl-D-glucosamine 6-phosphate <=> N-Acetylmuramic acid 6-phosphate + H2O (R08555, EC 4.2.1.126). Catalysed by N-acetylmuramic acid 6-phosphate etherase: P262_01416.
  3-(Methylthio)propanoate <=> 1,2-Dihydroxy-5-(methylthio)pent-1-en-3-one. 1,2-Dihydroxy-5-(methylthio)pent-1-en-3-one + Oxygen <=> 3-(Methylthio)propanoate + Formate + CO (R07363, EC 1.13.11.53). Catalysed by 1,2-dihydroxy-3-keto-5-methylthiopentene dioxygenase: P262_04079.
  Phytic acid <=> Inositol 1,2,3,5,6-pentakisphosphate. Phytic acid + H2O <=> Inositol 1,2,3,5,6-pentakisphosphate + Orthophosphate (R03372, EC 3.1.3.26). Catalysed by 4-phytase / acid phosphatase: P262_03255.
  Lactosylceramide <=> Globotriaosylceramide. H2O + Globotriaosylceramide <=> D-Galactose + Lactosylceramide (R05961, EC 3.2.1.22). Catalysed by alpha-galactosidase: P262_00166.
  Globotriaosylceramide <=> Globoside. H2O + Globoside <=> N-Acetyl-D-galactosamine + Globotriaosylceramide (R05963, EC 3.2.1.52). Catalysed by hexosaminidase: P262_03991.
  GM3 <=> GM2. GM2 + H2O <=> GM3 + N-Acetyl-D-galactosamine (R06004, EC 3.2.1.52). Catalysed by hexosaminidase: P262_03991.
  4-(4-Deoxy-alpha-D-gluc-4-enuronosyl)-D-galacturonate <=> 5-Dehydro-4-deoxy-D-glucuronate. 4-(4-Deoxy-alpha-D-gluc-4-enuronosyl)-D-galacturonate <=> 2 5-Dehydro-4-deoxy-D-glucuronate (R04382, EC 4.2.2.6). Catalysed by oligogalacturonide lyase: P262_01069.
  5-Dehydro-4-deoxy-D-glucuronate <=> (4S)-4,6-Dihydroxy-2,5-dioxohexanoate (R04383, EC 5.3.1.17). Catalysed by 4-deoxy-L-threo-5-hexosulose-uronate ketol-isomerase: P262_00648.
  Digalacturonate <=> 4-Deoxy-L-threo-hex-4-enopyranuronate. Digalacturonate <=> 4-Deoxy-L-threo-hex-4-enopyranuronate + D-Galacturonate (R13198, EC 4.2.2.6). Catalysed by oligogalacturonide lyase: P262_01069.
  4-Deoxy-L-threo-hex-4-enopyranuronate <=> 5-Dehydro-4-deoxy-D-glucuronate (R13196, EC 4.2.99.25). Catalysed by unsaturated pyranuronate lyase: P262_01080.
  CDP-diacylglycerol <=> Phosphatidylglycerophosphate. CDP-diacylglycerol + sn-Glycerol 3-phosphate <=> CMP + Phosphatidylglycerophosphate (R01801, EC 2.7.8.5). Catalysed by CDP-diacylglycerol---glycerol-3-phosphate 3-phosphatidyltransferase: P262_02221.
  Phosphatidylglycerophosphate <=> Phosphatidylglycerol. Phosphatidylglycerophosphate + H2O <=> Phosphatidylglycerol + Orthophosphate (R02029, EC 3.1.3.27). Catalysed by phosphatidylglycerophosphatase A: P262_04289; phosphatidylglycerophosphatase B: P262_02580.
  Cardiolipin <=> Phosphatidylglycerol. 2 Phosphatidylglycerol <=> Cardiolipin + Glycerol (R07390, EC 2.7.8.-). Catalysed by cardiolipin synthase A/B: P262_02538, P262_03859.
  Cardiolipin <=> Phosphatidylglycerol. Phosphatidylglycerol + Phosphatidylethanolamine <=> Cardiolipin + Ethanolamine (R11062, EC 2.7.8.-). Catalysed by cardiolipin synthase C: P262_03551.
  D-Glucose 6-phosphate <=> D-Glucose. ATP + D-Glucose <=> ADP + D-Glucose 6-phosphate (R00299, EC 2.7.1.2). Catalysed by glucokinase: P262_01619.
  D-Glucose 6-phosphate <=> D-Fructose 6-phosphate (R00771, EC 5.3.1.9). Catalysed by glucose-6-phosphate isomerase: P262_00560.
  Lactosylceramide <=> Glucosylceramide. Lactosylceramide + H2O <=> Glucosylceramide + D-Galactose (R03355, EC 3.2.1.23). Catalysed by beta-galactosidase: P262_04423, P262_05130.
  Lactosylceramide sulfate <=> Gangliotriaosylceramide-II3 sulfate. Gangliotriaosylceramide-II3 sulfate + H2O <=> Lactosylceramide sulfate + N-Acetyl-D-galactosamine (R12963, EC 3.2.1.52). Catalysed by hexosaminidase: P262_03991.
  Glutathione <=> Cys-Gly. Glutathione + H2O <=> Cys-Gly + L-Glutamate (R00494, EC 3.4.19.13). Catalysed by gamma-glutamyltranspeptidase / glutathione hydrolase: P262_00348.
  Cys-Gly <=> Glycine + L-Cysteine. Cys-Gly + H2O <=> L-Cysteine + Glycine (R00899, EC 3.4.11.1, 3.4.11.2, 3.4.11.23, 3.4.13.-). Catalysed by leucyl aminopeptidase: P262_05076; aminopeptidase N: P262_03652; dipeptidase D: P262_04593; PepB aminopeptidase: P262_01457.
  Glutathione <=> (5-L-Glutamyl)-L-amino acid. Glutathione + L-Amino acid <=> Cys-Gly + (5-L-Glutamyl)-L-amino acid (R01262, EC 2.3.2.2). Catalysed by gamma-glutamyltranspeptidase / glutathione hydrolase: P262_00348.
  Glutathione <=> R-S-Glutathione. RX + Glutathione <=> Halide + R-S-Glutathione (R03522, EC 2.5.1.18). Catalysed by glutathione S-transferase: P262_00625, P262_01796, P262_02442, P262_03125, P262_03782, P262_p1140.
  R-S-Glutathione <=> R-S-Cysteinylglycine. R-S-Glutathione + H2O <=> R-S-Cysteinylglycine + L-Glutamate (R03916, EC 2.3.2.2). Catalysed by gamma-glutamyltranspeptidase / glutathione hydrolase: P262_00348.
  R-S-Cysteinylglycine <=> S-Substituted L-cysteine. R-S-Cysteinylglycine + H2O <=> S-Substituted L-cysteine + Glycine (R04951, EC 3.4.11.1, 3.4.11.2, 3.4.11.23, 3.4.13.-). Catalysed by leucyl aminopeptidase: P262_05076; aminopeptidase N: P262_03652; dipeptidase D: P262_04593; PepB aminopeptidase: P262_01457.
  Glutathione disulfide <=> Glutathione. 2 Glutathione + NADP+ <=> Glutathione disulfide + NADPH + H+ (R00115, EC 1.8.1.7). Catalysed by glutathione reductase (NADPH): P262_00284.
  Glutathione <=> 5-Oxoproline + Cys-Gly. Glutathione <=> Cys-Gly + 5-Oxoproline (R11861, EC 4.3.2.7). Catalysed by glutathione-specific gamma-glutamylcyclotransferase: P262_02477.
  Glutathione disulfide <=> Glutathione. Hydrogen peroxide + 2 Glutathione <=> Glutathione disulfide + 2 H2O (R00274, EC 1.11.1.9). Catalysed by glutathione peroxidase: P262_03279.
  4-Hydroxy-2-oxoglutarate <=> Glyoxylate. 4-Hydroxy-2-oxoglutarate <=> Pyruvate + Glyoxylate (R00470, EC 4.1.3.42). Catalysed by 2-dehydro-3-deoxyphosphogluconate aldolase / (4S)-4-hydroxy-2-oxoglutarate aldolase: P262_02325.
  L-Asparagine <=> L-Aspartate. ATP + L-Aspartate + Ammonia <=> AMP + Diphosphate + L-Asparagine (R00483, EC 6.3.1.1). Catalysed by aspartate--ammonia ligase: P262_05761.
  L-Asparagine <=> L-Aspartate. L-Asparagine + H2O <=> L-Aspartate + Ammonia (R00485, EC 3.5.1.1). Catalysed by L-asparaginase: P262_03350.
  L-Asparagine <=> L-Aspartate. ATP + L-Aspartate + L-Glutamine + H2O <=> AMP + Diphosphate + L-Asparagine + L-Glutamate (R00578, EC 6.3.5.4). Catalysed by asparagine synthase (glutamine-hydrolysing): P262_04004.
  ITP <=> IDP. ITP + H2O <=> IDP + Orthophosphate (R00719, EC 3.6.1.73). Catalysed by inosine/xanthosine triphosphatase: P262_04911.
  ITP <=> IMP. ITP + H2O <=> IMP + Diphosphate (R00720, EC 3.6.1.66). Catalysed by XTP/dITP diphosphohydrolase: P262_00983; nucleoside triphosphate diphosphatase: P262_01159.
  ITP <=> IDP. ATP + IDP <=> ADP + ITP (R00722, EC 2.7.4.6). Catalysed by nucleoside-diphosphate kinase: P262_01470.
  Ethanol <=> Acetaldehyde. Ethanol + NADP+ <=> Acetaldehyde + NADPH + H+ (R00746, EC 1.1.1.2). Catalysed by alcohol/geraniol dehydrogenase (NADP+): P262_05066; alcohol dehydrogenase (NADP+): P262_02958, P262_05607.
  Ethanol <=> Acetaldehyde. Ethanol + NAD+ <=> Acetaldehyde + NADH + H+ (R00754, EC 1.1.1.1). Catalysed by S-(hydroxymethyl)glutathione dehydrogenase / alcohol dehydrogenase: P262_02712; acetaldehyde dehydrogenase / alcohol dehydrogenase: P262_02527; alcohol dehydrogenase, propanol-preferring: P262_02670; alcohol dehydrogenase: P262_00143.
  Maltose 6'-phosphate <=> D-Glucose 6-phosphate. H2O + Maltose 6'-phosphate <=> D-Glucose + D-Glucose 6-phosphate (R00838, EC 3.2.1.122). Catalysed by maltose-6'-phosphate glucosidase: P262_00032, P262_01464.
  D-Ribose <=> D-Ribose 5-phosphate. ATP + D-Ribose <=> ADP + D-Ribose 5-phosphate (R01051, EC 2.7.1.15). Catalysed by ribokinase: P262_05749.
  ADP-ribose <=> D-Ribose 5-phosphate. ADP-ribose + H2O <=> AMP + D-Ribose 5-phosphate (R01054, EC 3.6.1.13, 3.6.1.-). Catalysed by ADP-ribose diphosphatase: P262_00955; ADP compounds hydrolase: P262_00411.
  Butanal <=> Butanoyl-CoA. Butanal + CoA + NAD+ <=> Butanoyl-CoA + NADH + H+ (R01172, EC 1.2.1.10). Catalysed by acetaldehyde dehydrogenase / alcohol dehydrogenase: P262_02527.
  2-Oxosuccinamate <=> Oxaloacetate. 2-Oxosuccinamate + H2O <=> Oxaloacetate + Ammonia (R00348, EC 3.5.1.3). Catalysed by omega-amidase: P262_04609.
  Acyl-[acyl-carrier protein] <=> trans-2,3-Dehydroacyl-[acyl-carrier protein]. Acyl-[acyl-carrier protein] + NADP+ <=> trans-2,3-Dehydroacyl-[acyl-carrier protein] + NADPH + H+ (R01404, EC 1.3.1.10). Catalysed by enoyl-[acyl-carrier protein] reductase I: P262_02602.
  5-Methylcytosine <=> Thymine. 5-Methylcytosine + H2O <=> Thymine + Ammonia (R01411, EC 3.5.4.1). Catalysed by cytosine/creatinine deaminase: P262_04998.
  D-Xylose <=> D-Xylulose (R01432, EC 5.3.1.5). Catalysed by xylose isomerase: P262_05567.
  Cob(I)alamin <=> Cobamide coenzyme. ATP + Cob(I)alamin <=> Triphosphate + Cobamide coenzyme (R01492, EC 2.5.1.17). Catalysed by cob(I)alamin adenosyltransferase: P262_02565.
